One subsystem of Model Exported from COBRA Toolbox (emilpaulitz/PCM), a genome-scale metabolic model of an organism or community that the file does not name: 5 reactions and 14 genes.

1. L-tyrosine:2-oxoglutarate aminotransferase, EC 2.6.1.1, 2.6.1.9
   alpha-Ketoglutarate, 2-Oxoglutarate + H+, proton + L-Tyrosine <=> Glutamate + 3-(4-Hydroxyphenyl)pyruvate  (chloroplast)
   Genes: LOC104437629 or LOC104437632 or LOC104453292 or lcl_NC_052614.1_prot_XP_010048107.2_1728 or lcl_NC_052614.1_prot_XP_010048915.2_3072 or lcl_NC_052614.1_prot_XP_018726740.2_3316 or lcl_NC_052614.1_prot_XP_039164982.1_3076 or lcl_NC_052614.1_prot_XP_039164994.1_3073 or lcl_NC_052614.1_prot_XP_039164995.1_3074 or lcl_NC_052618.1_prot_XP_039172318.1_1381

2. 4-hydroxyphenylpyruvate:oxygen oxidoreductase (hydroxylating,decarboxylating); 1.13.11.27
   O2, oxygen + 3-(4-Hydroxyphenyl)pyruvate => CO2, carbon dioxide + Homogentisate  (chloroplast)
   Genes: AT1G06570

3. all-trans-nonaprenyl-diphosphate:homogentisate nonaprenyltransferase (decarboxylating); 2.5.1.117
   all-trans-Nonaprenyl diphosphate + Homogentisate <=> CO2, carbon dioxide + Diphosphate, Pyrophosphate + 3 H+, proton + 2-Methyl-6-solanyl-1,4-benzoquinol  (chloroplast)
   Genes: lcl_NC_052612.1_prot_XP_010058545.1_3346

4. geranylgeranyl-diphosphate:isopentenyl-diphosphate transtransferase (adding 5 isopentenyl units; 2.5.1.85
   3 H+, proton + 5 [PR0101] Isopentenyl_diphosphate + Geranylgeranyl_diphosphate => 5 Diphosphate, Pyrophosphate + all-trans-Nonaprenyl diphosphate  (chloroplast)
   Genes: lcl_NC_052617.1_prot_XP_010062753.1_3476

5. S-adenosyl-L-methionine:2-methyl-6-solanyl-1,4-benzoquinol C3-methyltransferase, EC 2.1.1.295
   S-Adenosylmethionine + 2-Methyl-6-solanyl-1,4-benzoquinol => Adenosylhomocysteine + H+, proton + Plastoquinol-9  (chloroplast)
   Genes: LOC104427271

Genes: LOC104437629, LOC104437632, LOC104453292, lcl_NC_052614.1_prot_XP_010048107.2_1728, lcl_NC_052614.1_prot_XP_010048915.2_3072, lcl_NC_052614.1_prot_XP_018726740.2_3316, lcl_NC_052614.1_prot_XP_039164982.1_3076, lcl_NC_052614.1_prot_XP_039164994.1_3073, lcl_NC_052614.1_prot_XP_039164995.1_3074, lcl_NC_052618.1_prot_XP_039172318.1_1381, lcl_NC_052617.1_prot_XP_010062753.1_3476, LOC104427271, lcl_NC_052612.1_prot_XP_010058545.1_3346, AT1G06570

Subsystem: Plastoquinone biosynthesis